Acarbose and validamycin biosynthesis - Klebsiella sp. LTGPAF-6F
KEGG pathway kll00525
Organism: Klebsiella sp. LTGPAF-6F (Prokaryotes > Bacteria > Enterobacteria > Klebsiella)
Genes are placed on KEGG's reference pathway by orthology. The organism may not use every step.
Class: Metabolism > Biosynthesis of other secondary metabolites

## Reactions
D-Glucose 1-phosphate => dTDP-glucose. dTTP + D-Glucose 1-phosphate <=> Diphosphate + dTDP-glucose (R02328, EC 2.7.7.24). Catalysed by glucose-1-phosphate thymidylyltransferase: BJF97_19370.
dTDP-glucose => dTDP-4-oxo-6-deoxy-D-glucose. dTDP-glucose <=> dTDP-4-oxo-6-deoxy-D-glucose + H2O (R06513, EC 4.2.1.46). Catalysed by dTDP-glucose 4,6-dehydratase: BJF97_19375.
